Path2Models BMID000000142766: Pentose phosphate pathway
Organism: Pseudomonas fluorescens A506
33 reactions and 30 genes.
The model assigns no subsystems; reactions are grouped by the KEGG pathway of their KEGG reaction, so a group may be only a fragment of its pathway. Arrows are two-way because the pipeline did not curate directions.

1. D-fructose-1,6-bisphosphate D-glyceraldehyde-3-phosphate-lyase (glycerone-phosphate-forming), EC 4.1.2.13
   D-fructofuranose 1,6-bisphosphate(4-) <-> D-glyceraldehyde 3-phosphate + glycerone phosphate  (intracellular)
   Genes: PflA506_4997

2. 2-dehydro-3-deoxy-D-gluconate-6-phosphate D-glyceraldehyde-3-phosphate-lyase, EC 4.1.2.-, 4.1.2.14
   pyruvate + D-glyceraldehyde 3-phosphate <-> 2-dehydro-3-deoxy-6-phosphonato-D-gluconate(3-)  (intracellular)
   Genes: PflA506_4148

3. ATP:2-dehydro-3-deoxy-D-gluconate 6-phosphotransferase, EC 2.7.1.45
   H(+) + 2-dehydro-3-deoxy-6-phosphonato-D-gluconate(3-) + ADP <-> ATP + 2-dehydro-3-deoxy-D-gluconate  (intracellular)
   Genes: PflA506_2393

4. 6-Phospho-D-gluconate hydro-lyase(2-dehydro-3-deoxy-6-phospho-D-gluconate-forming), EC 4.2.1.12
   H2O + 2-dehydro-3-deoxy-6-phosphonato-D-gluconate(3-) <-> 6-phosphonatooxy-D-gluconate  (intracellular)
   Genes: PflA506_4273

5. 6-Phospho-2-dehydro-D-gluconate:NAD+ 2-oxidoreductase, EC 1.1.1.43
   H(+) + NADH(2-) + 6-phospho-2-dehydro-D-gluconate(3-) <-> 6-phosphonatooxy-D-gluconate + NAD(+)  (intracellular)
   Genes: PflA506_2981

6. 6-phospho-D-gluconate:NADP+ 2-oxidoreductase, EC 1.1.1.43
   H(+) + 6-phospho-2-dehydro-D-gluconate(3-) + NADPH <-> 6-phosphonatooxy-D-gluconate + NADP(+)  (intracellular)
   Genes: PflA506_2981

7. 6-phospho-D-gluconate:NADP+ 2-oxidoreductase (decarboxylating), EC 1.1.1.-, 1.1.1.44
   CO(2) + D-ribulose 5-phosphate(2-) + NADPH <-> 6-phosphonatooxy-D-gluconate + NADP(+)  (intracellular)
   Genes: PflA506_3005

8. 6-Phospho-D-glucono-1,5-lactone lactonohydrolase, EC 3.1.1.31
   H2O + 6-O-phosphono-D-glucono-1,5-lactone <-> H(+) + 6-phosphonatooxy-D-gluconate  (intracellular)
   Genes: PflA506_4149

9. ATP:D-Gluconate 6-phosphotransferase, EC 2.7.1.12
   H(+) + 6-phosphonatooxy-D-gluconate + ADP <-> ATP + D-gluconate  (intracellular)
   Genes: PflA506_4123

10. D-Gluconate:(acceptor) 2-oxidoreductase, EC 1.1.99.3
   H(+) + D-gluconate + FAD <-> H(+) + FADH2 + 2-dehydro-D-gluconate  (intracellular)
   Genes: PflA506_0050 or PflA506_0051 or PflA506_0948

11. ATP:2-dehydro-D-gluconate 6-phosphate, EC 2.7.1.13
   H(+) + 6-phospho-2-dehydro-D-gluconate(3-) + ADP <-> ATP + 2-dehydro-D-gluconate  (intracellular)
   Genes: PflA506_2979

12. D-gluconate:NADP+ 2-oxidoreductase, EC 1.1.1.215
   H(+) + 2-dehydro-D-gluconate + NADPH <-> D-gluconate + NADP(+)  (intracellular)
   Genes: PflA506_0948 or PflA506_0050 or PflA506_0051

13. D-glucose-6-phosphate:NADP+ 1-oxidoreductase, EC 1.1.1.49
   H(+) + 6-O-phosphono-D-glucono-1,5-lactone + NADPH <-> NADP(+) + beta-D-glucose 6-phosphate(2-)  (intracellular)
   Genes: PflA506_3004 or PflA506_4150

14. alpha-D-Glucose 6-phosphate ketol-isomerase, EC 5.1.3.15, 5.3.1.9
   alpha-D-glucose 6-phosphate(2-) <-> beta-D-glucose 6-phosphate(2-)  (intracellular)
   Genes: PflA506_4536 or PflA506_5332

15. beta-D-Glucose:NADP+ 1-oxoreductase, EC 1.1.1.119, 1.1.1.47
   H(+) + D-glucono-1,5-lactone + NADPH <-> beta-D-glucose + NADP(+)  (intracellular)
   Genes: PflA506_1991

16. beta-D-Glucose:NAD+ 1-oxoreductase, EC 1.1.1.118, 1.1.1.47
   H(+) + NADH(2-) + D-glucono-1,5-lactone <-> beta-D-glucose + NAD(+)  (intracellular)
   Genes: PflA506_1991

17. beta-D-Glucose:oxygen 1-oxidoreductase, EC 1.1.3.4, 1.1.3.5
   beta-D-glucose + dioxygen <-> hydrogen peroxide + D-glucono-1,5-lactone  (intracellular)
   Genes: PflA506_1991

18. D-glucose:ubiquinone oxidoreductase, EC 1.1.5.2
   D-glucono-1,5-lactone + Ubiquinol <-> D-glucopyranose + Ubiquinone  (intracellular)
   Genes: PflA506_1058

19. D-glucose:acceptor 1-oxidoreductase, EC 1.1.99.10, 1.1.99.35
   AH2 + D-glucono-1,5-lactone <-> D-glucopyranose + an oxidized electron acceptor  (intracellular)
   Genes: PflA506_1058

20. Sedoheptulose-7-phosphate:D-glyceraldehyde-3-phosphate glycolaldehyde transferase, EC 2.2.1.1
   sedoheptulose 7-phosphate(2-) + D-glyceraldehyde 3-phosphate <-> D-xylulose 5-phosphate(2-) + D-ribose 5-phosphate  (intracellular)
   Genes: PflA506_2366 or PflA506_5002

21. ATP:D-ribose-5-phosphate diphosphotransferase, EC 2.7.6.1
   H(+) + AMP + 5-phosphoribosyl diphosphate <-> ATP + D-ribose 5-phosphate  (intracellular)
   Genes: PflA506_0720

22. ATP:D-ribose 5-phosphotransferase, EC 2.7.1.15
   H(+) + ADP + D-ribose 5-phosphate <-> ATP + beta-D-ribose  (intracellular)
   Genes: PflA506_3465

23. D-ribose-5-phosphate aldose-ketose-isomerase, EC 5.3.1.20, 5.3.1.6
   D-ribulose 5-phosphate(2-) <-> D-ribose 5-phosphate  (intracellular)
   Genes: PflA506_2383 or PflA506_5116

24. D-Ribose 1,5-phosphomutase, EC 5.4.2.2, 5.4.2.7
   alpha-D-ribose 1-phosphate(2-) <-> D-ribose 5-phosphate  (intracellular)
   Genes: PflA506_2605 or PflA506_5268

25. D-Ribulose-5-phosphate 3-epimerase, EC 5.1.3.1
   D-xylulose 5-phosphate(2-) <-> D-ribulose 5-phosphate(2-)  (intracellular)
   Genes: PflA506_4869

26. D-Fructose 6-phosphate:D-glyceraldehyde-3-phosphate glycolaldehyde transferase, EC 2.2.1.1
   D-xylulose 5-phosphate(2-) + D-erythrose 4-phosphate(2-) <-> D-glyceraldehyde 3-phosphate + beta-D-fructofuranose 6-phosphate(2-)  (intracellular)
   Genes: PflA506_2366 or PflA506_5002

27. sedoheptulose-7-phosphate:D-glyceraldehyde-3-phosphate glyceronetransferase, EC 2.2.1.2
   D-erythrose 4-phosphate(2-) + beta-D-fructofuranose 6-phosphate(2-) <-> sedoheptulose 7-phosphate(2-) + D-glyceraldehyde 3-phosphate  (intracellular)
   Genes: PflA506_1598

28. D-Fructose-1,6-bisphosphate 1-phosphohydrolase, EC 3.1.3.11
   H2O + D-fructofuranose 1,6-bisphosphate(4-) <-> beta-D-fructofuranose 6-phosphate(2-) + phosphate  (intracellular)
   Genes: PflA506_0337

29. alpha-D-Glucose 6-phosphate ketol-isomerase, EC 5.3.1.9
   beta-D-fructofuranose 6-phosphate(2-) <-> alpha-D-glucose 6-phosphate(2-)  (intracellular)
   Genes: PflA506_4536

30. ATP:D-fructose-6-phosphate 1-phosphotransferase, EC 2.7.1.11
   H(+) + D-fructofuranose 1,6-bisphosphate(4-) + ADP <-> ATP + beta-D-fructofuranose 6-phosphate(2-)  (intracellular)
   Genes: PflA506_0337

31. ADP:D-fructose-6-phosphate 1-phosphotransferase, EC 2.7.1.146
   H(+) + AMP + D-fructofuranose 1,6-bisphosphate(4-) <-> ADP + beta-D-fructofuranose 6-phosphate(2-)  (intracellular)
   Genes: PflA506_0337

32. ATP:ribose-1,5-bisphosphate phosphotransferase, EC 2.7.4.23
   5-phosphoribosyl diphosphate + ADP <-> ATP + alpha-D-ribose 1,5-bisphosphate  (intracellular)
   Genes: PflA506_1812

33. R02750, EC 2.7.1.15
   H(+) + 2-deoxy-D-ribofuranose 5-phosphate(2-) + ADP <-> ATP + Deoxyribose  (intracellular)
   Genes: PflA506_3465

Genes: PflA506_4997, PflA506_0337, PflA506_4536, PflA506_5332, PflA506_1812, PflA506_4148, PflA506_3465, PflA506_0720, PflA506_2366, PflA506_5002, PflA506_2383, PflA506_5116, PflA506_4869, PflA506_2981, PflA506_2979, PflA506_3005, PflA506_4149, PflA506_3004, PflA506_4150, PflA506_2393, PflA506_4273, PflA506_4123, PflA506_1058, PflA506_1991, PflA506_0050, PflA506_0051, PflA506_0948, PflA506_1598, PflA506_2605, PflA506_5268